Arginine and proline metabolism in Escherichia coli 2741950
Subsystem of AGORA2 Escherichia coli 2741950, a genome-scale metabolic model of Escherichia coli 2741950, version 2.01. It holds 44 reactions and 61 genes.

1. 1-Pyrroline-4-hydroxy-2-carboxylate aminohydrolase (decyclizing), EC 3.5.4.22
   1-Pyrroline-4-hydroxy-2-carboxylate + H2O + H+ ⇌ 2,5-Dioxopentanoate + Ammonium  (cytosol)
   Genes: EC2741950_RS03850

2. 5-deoxyadenosine nuclosidase
   5-Deoxyadenosine + H2O → 5-deoxyribose + Adenine  (cytosol)

3. Trans-aconitate methyltransferase, EC 2.1.1.144
   trans-Aconitate + S-Adenosyl-L-methionine → E-3-carboxy-2-pentenedioate 6-methyl ester + S-Adenosyl-L-homocysteine  (cytosol)
   Genes: WP_001397269.1 or EC2741950_RS09955

4. S-Adenosyl-L-methionine:[myelin-basic-protein]-arginine N-omega methyltransferase
   S-Adenosyl-L-methionine + [Myeline basic protein] L-arginine ⇌ S-Adenosyl-L-homocysteine + H+ + [Myeline basic protein] N(omega)-methyl-L-arginine  (cytosol)
   Genes: WP_001398131.1

5. acetylornithine transaminase, EC 2.6.1.11
   N(2)-acetyl-L-ornithine + 2-Oxoglutarate ⇌ 2-acetamido-5-oxopentanoate + L-glutamate  (cytosol)
   Genes: 1116009.3.4578_7.peg

6. glutamate 5-kinase, EC 2.7.2.11
   ATP + L-glutamate → ADP + L-Glutamate 5-phosphate  (cytosol)
   Genes: 1116009.3.578.peg

7. Glutamate-5-semialdehyde dehydrogenase, reversible, EC 1.2.1.41
   L-Glutamate 5-phosphate + H+ + NADPH ⇌ L-Glutamate 5-semialdehyde + NADP+ + phosphate  (cytosol)
   Genes: 1116009.3.579.peg

8. ornithine transacetylase, EC 2.3.1.35
   N(2)-acetyl-L-ornithine + L-glutamate ⇌ N-acetyl-L-glutamate(2-) + Ornithine  (cytosol)
   Genes: 1116009.3.4577.peg

9. acetylglutamate kinase, EC 2.7.2.8
   N-acetyl-L-glutamate(2-) + ATP → N-acetyl-L-gamma-glutamyl phosphate(3-) + ADP  (cytosol)
   Genes: (EC2741950_RS23120 or WP_001295507.1) or (EC2741950_RS23120 or WP_001295507.1)

10. L-Arginine:glycine amidinotransferase
   4-Aminobutanoate + L-arginine ⇌ 4-Guanidinobutanoate + Ornithine  (cytosol)
   Genes: EC2741950_RS23055 or EC2741950_RS15050 or EC2741950_RS06050 or EC2741950_RS04620

11. 4-Guanidinobutanoate amidinohydrolase
   4-Guanidinobutanoate + H2O ⇌ 4-Aminobutanoate + Urea  (cytosol)
   Genes: EC2741950_RS03485 or WP_001301240.1

12. Adenosylmethionine Decarboxylase, EC 4.1.1.50
   S-Adenosyl-L-methionine + H+ → S-Adenosylmethioninamine + CO2  (cytosol)
   Genes: EC2741950_RS02145

13. allophanate hydrolase, EC 3.5.1.54
   Allophanate + H2O + 3 H+ → 2 CO2 + 2 Ammonium  (cytosol)
   Genes: EC2741950_RS05315 and EC2741950_RS05320

14. amidase, EC 3.5.1.4
   4-Guanidinobutanamide + H2O → 4-Guanidinobutanoate + Ammonium  (cytosol)
   Genes: EC2741950_RS02695

15. amidase, EC 3.5.1.4
   H2O + 2-Phenylacetamide → Ammonium + phenylacetate  (cytosol)
   Genes: EC2741950_RS02695

16. amidase, EC 3.5.1.4
   Acetamide + H2O → Acetate + Ammonium  (cytosol)
   Genes: EC2741950_RS02695

17. amidase, EC 3.5.1.4
   Acrylamide + H2O → acrylate + Ammonium  (cytosol)
   Genes: EC2741950_RS02695

18. arginine decarboxylase, EC 4.1.1.19
   L-arginine + H+ → agmatinium(2+) + CO2  (cytosol)
   Genes: EC2741950_RS23890 or EC2741950_RS17550 or (WP_000978651.1 or WP_001295380.1)

19. agmatinase, EC 3.5.3.11
   agmatinium(2+) + H2O → Putrescine + Urea  (cytosol)
   Genes: EC2741950_RS17540 or WP_000105561.1

20. Spermidine:putrescine 4-aminobutyltransferase
   Putrescine + Spermidine ⇌ trimethylenediaminium + Homospermidine  (cytosol)
   Genes: EC2741950_RS23005 or WP_001295694.1

21. Putrescine:putrescine 4-aminobutyltransferase (ammonia-forming)
   2 Putrescine ⇌ Homospermidine + Ammonium  (cytosol)
   Genes: WP_001295694.1 or EC2741950_RS23005

22. Putrescine Transaminase, EC 2.6.1.29
   2-Oxoglutarate + Putrescine → 4-Aminobutanal + L-glutamate  (cytosol)
   Genes: WP_001301395.1 or EC2741950_RS18605

23. Arginine racemase
   L-arginine ⇌ D-arginine  (cytosol)
   Genes: EC2741950_RS14540 or EC2741950_RS22525

24. Arginine succinyltransferase, EC 2.3.1.109
   L-arginine + Succinyl-CoA → CoA + H+ + N2-Succinyl-L-arginine  (cytosol)
   Genes: EC2741950_RS11340 or WP_001397370.1

25. Succinylarginine dihydrolase, EC 2.6.1.69
   2 H2O + 2 H+ + N2-Succinyl-L-arginine → CO2 + 2 Ammonium + N2-Succinyl-L-ornithine  (cytosol)
   Genes: EC2741950_RS11330 or WP_000995016.1

26. Succinylornithine transaminase, EC 2.6.1.81
   2-Oxoglutarate + N2-Succinyl-L-ornithine → L-glutamate + N2-Succinyl-L-glutamate 5-semialdehyde  (cytosol)
   Genes: EC2741950_RS11345

27. Succinylglutamic semialdehyde dehydrogenase, EC 1.2.1.71
   H2O + NAD+ + N2-Succinyl-L-glutamate 5-semialdehyde → 2 H+ + NADH + N2-Succinyl-L-glutamate  (cytosol)
   Genes: EC2741950_RS11335

28. Succinylglutamate desuccinylase, EC 3.5.1.96
   H2O + N2-Succinyl-L-glutamate → L-glutamate + Succinate  (cytosol)
   Genes: (EC2741950_RS11325 or WP_000368506.1) or (EC2741950_RS11325 or WP_000368506.1)

29. Carbamate kinase
   ATP + CO2 + Ammonium → ADP + Carbamoyl phosphate + 2 H+  (cytosol)
   Genes: EC2741950_RS04385 or WP_000855376.1

30. N-acetylornithine carbamoyltransferase, EC 2.1.3.9
   N(2)-acetyl-L-ornithine + Carbamoyl phosphate → N-Acetyl-L-citrulline + phosphate  (cytosol)
   Genes: WP_000098614.1 or EC2741950_RS17530 or EC2741950_RS15055 or WP_001397588.1

31. Creatinine iminohydrolase
   creatinine + H2O + H+ ⇌ N-Methylhydantoin + Ammonium  (cytosol)
   Genes: EC2741950_RS08755 or WP_001176295.1

32. L-Erythro-4-Hydroxyglutamate:2-Oxoglutarate Aminotransferase, EC 2.6.1.1
   2-Oxoglutarate + erythro-4-hydroxy-L-glutamate(1-) → 4-hydroxy-2-oxoglutarate(2-) + L-glutamate  (cytosol)
   Genes: WP_000462687.1 or EC2741950_RS06575

33. 2-dehydro-3-deoxy-phosphogluconate aldolase, EC 4.1.2.14
   4-hydroxy-2-oxoglutarate(2-) ⇌ glyoxylate + Pyruvate  (cytosol)
   Genes: (EC2741950_RS11930 and EC2741950_RS11930) or EC2741950_RS11930

34. gamma-glutamyl-gamma aminobutyric acid dehydrogenase, EC 1.2.1.-
   gamma-glutamyl-gamma-butyraldehyde + H2O + NADP+ ⇌ gamma-glutamyl-gamma aminobutyric acid + 2 H+ + NADPH  (cytosol)
   Genes: EC2741950_RS08885 or (EC2741950_RS20405 or WP_001397942.1)

35. Gamma-glutamyl-gamma aminobutyric acid dehydrogenase, NAD, EC 1.2.1.-
   gamma-glutamyl-gamma-butyraldehyde + H2O + NAD+ ⇌ gamma-glutamyl-gamma aminobutyric acid + 2 H+ + NADH  (cytosol)
   Genes: EC2741950_RS08885 or (WP_001397942.1 or EC2741950_RS20405)

36. methylthioadenosine nucleosidase, EC 3.2.2.16
   5-Methylthioadenosine + H2O → 5-Methylthio-D-ribose + Adenine  (cytosol)
   Genes: EC2741950_RS02345 and EC2741950_RS02345

37. L-ProlineNADP+ 5-oxidoreductase, EC 1.5.1.2
   NADP+ + L-proline ⇌ 1-Pyrroline-5-carboxylate + 2 H+ + NADPH  (cytosol)
   Genes: EC2741950_RS03705 or WP_001295331.1

38. L-ProlineNAD+ 5-Oxidoreductase, EC 1.5.1.2, 1.5.99.8
   NAD+ + L-proline → 1-Pyrroline-5-carboxylate + 2 H+ + NADH  (cytosol)
   Genes: WP_001295331.1 or EC2741950_RS03705

39. Proline Dehydrogenase, EC 1.5.-.-, 1.5.99.8
   FAD + L-proline → 1-Pyrroline-5-carboxylate + FADH2 + H+  (cytosol)
   Genes: EC2741950_RS07060

40. Proline dehydrogenase (trans-4-Hydroxy-L-proline), EC 1.5.99.8
   trans-4-hydroxy-L-proline + FAD ⇌ L-1-Pyrroline-3-hydroxy-5-carboxylate + FADH2 + H+  (cytosol)
   Genes: EC2741950_RS07060

41. Glutathionylspermidine amidase, EC 3.5.1.78
   Glutathionylspermidine + H2O → Reduced glutathione + Spermidine  (cytosol)
   Genes: EC2741950_RS18170

42. Glutathionylspermidine synthetase, EC 6.3.1.8
   ATP + Reduced glutathione + Spermidine → ADP + Glutathionylspermidine + H+ + phosphate  (cytosol)
   Genes: EC2741950_RS18170

43. Spermidine acetyltransferase, EC 2.3.1.57
   Acetyl-CoA + Spermidine → N(1)-acetylspermidinium(2+) + CoA + H+  (cytosol)
   Genes: EC2741950_RS10450 or WP_001138581.1

44. Spermidine acetyltransferase (N8), EC 2.3.1.57, 2.6.1.29
   Acetyl-CoA + Spermidine → CoA + H+ + N(8)-acetylspermidinium(2+)  (cytosol)
   Genes: EC2741950_RS10450 or WP_001138581.1